One subsystem of SRR22360842_bin.8 (ParkinsonLab/Chicken_microbiome), a genome-scale metabolic model of an organism or community that the file does not name: 4 reactions and 3 genes.

1. L-serine ammonia-lyase, EC 4.3.1.19, 4.2.1.16
   L-Serine => Pyruvate + NH3  (cytosol)
   Genes: k141_10551_1460_285
   KEGG R00220, R00223; MetaNetX MNXR104339

2. acetyl-CoA:phosphate acetyltransferase, EC 2.3.1.8
   Phosphate + Acetyl-CoA <=> CoA + Acetylphosphate  (cytosol)
   Genes: k141_27447_1253_312
   KEGG R00230; MetaNetX MNXR103319

3. 5,10-methylenetetrahydrofolate:NADP+ oxidoreductase, EC 1.5.1.5
   NADP + 5-10-Methylenetetrahydrofolate <=> NADPH + 5-10-Methenyltetrahydrofolate  (cytosol)
   Genes: k141_44371_2603_1782
   KEGG R01220; MetaNetX MNXR101749

4. 5,10-Methenyltetrahydrofolate 5-hydrolase(decyclizing), EC 3.5.4.9
   H2O + 5-10-Methenyltetrahydrofolate <=> H+ + 10-Formyltetrahydrofolate  (cytosol)
   Genes: k141_44371_2603_1782
   KEGG R01655; MetaNetX MNXR101748

Subsystem: purine nucleobases degradation II (anaerobic)